One subsystem of Serinicoccus-marinus (paromita98/RECONSTRUCTION-OF-GENOME-SCALE-METABOLIC-MODEL), a genome-scale metabolic model of Serinicoccus marinus: 49 reactions and 11 genes.

reaction | equation | compartment | EC | gene rule | PMID
ATP:D-glucose 6-phosphotransferase | D-Glucose + ATP => H+ + ADP + D-glucose-6-phosphate | cytosol | 2.7.1.1, 2.7.1.2 | - | -
D-glucose-6-phosphate aldose-ketose-isomerase | D-glucose-6-phosphate <=> D-fructose-6-phosphate | cytosol | 5.3.1.9 | - | -
beta-D-Glucose 6-phosphate ketol-isomerase | beta-D-Glucose 6-phosphate <=> D-fructose-6-phosphate | cytosol | 5.3.1.9 | - | -
D-glucose-6-phosphate:NADP+ 1-oxidoreductase | NADP + D-glucose-6-phosphate <=> H+ + NADPH + 6-phospho-D-glucono-1-5-lactone | cytosol | 1.1.1.49 | NZ_CP043808_1_1035431_1034061 or NZ_CP043808_1_3131358_3130042 | -
beta-D-Glucose-6-phosphate:NADP+ 1-oxoreductase | NADP + beta-D-Glucose 6-phosphate <=> H+ + NADPH + 6-phospho-D-glucono-1-5-lactone | cytosol | 1.1.1.49 | NZ_CP043808_1_1035431_1034061 or NZ_CP043808_1_3131358_3130042 | -
D-glucose-6-phosphate:NADP+ 1-oxidoreductase | NADP + 6-O-phosphonato-alpha-D-glucopyranose <=> H+ + NADPH + 6-phospho-D-glucono-1-5-lactone | cytosol | 1.1.1.49 | NZ_CP043808_1_1035431_1034061 or NZ_CP043808_1_3131358_3130042 | -
alpha-D-Glucose 6-phosphate ketol-isomerase | D-glucose-6-phosphate <=> beta-D-Glucose 6-phosphate | cytosol | 5.3.1.9 | - | -
2-phospho-D-glycerate hydro-lyase (phosphoenolpyruvate-forming) | 2-Phospho-D-glycerate <=> H2O + Phosphoenolpyruvate | cytosol | 4.2.1.11 | NZ_CP043808_1_557646_558617 | -
ATP:pyruvate 2-O-phosphotransferase | H+ + ADP + Phosphoenolpyruvate => Pyruvate + ATP | cytosol | 2.7.1.40 | NZ_CP043808_1_1817738_1816320 | -
(S)-Lactate:NAD+ oxidoreductase | NAD + L-Lactate <=> H+ + Pyruvate + NADH | cytosol | 1.1.1.27 | NZ_CP043808_1_962032_962919 | -
(R)-Lactate:NAD+ oxidoreductase | NAD + D-Lactate <=> H+ + Pyruvate + NADH | cytosol | 1.1.1.28 | - | -
GTP:pyruvate 2-O-phosphotransferase | H+ + Phosphoenolpyruvate + GDP => Pyruvate + GTP | cytosol | 2.7.1.40 | NZ_CP043808_1_1817738_1816320 | -
CTP:pyruvate 2-O-phosphotransferase | H+ + Phosphoenolpyruvate + CDP => Pyruvate + CTP | cytosol | 2.7.1.40 | NZ_CP043808_1_1817738_1816320 | -
UTP:pyruvate 2-O-phosphotransferase | H+ + UDP + Phosphoenolpyruvate => Pyruvate + UTP | cytosol | 2.7.1.40 | NZ_CP043808_1_1817738_1816320 | -
ITP:pyruvate 2-O-phosphotransferase | H+ + Phosphoenolpyruvate + IDP => Pyruvate + ITP | cytosol | 2.7.1.40 | NZ_CP043808_1_1817738_1816320 | -
dATP:pyruvate 2-O-phosphotransferase | H+ + Phosphoenolpyruvate + dADP => Pyruvate + dATP | cytosol | 2.7.1.40 | NZ_CP043808_1_1817738_1816320 | -
dGTP:pyruvate 2-O-phosphotransferase | H+ + Phosphoenolpyruvate + dGDP => Pyruvate + dGTP | cytosol | 2.7.1.40 | NZ_CP043808_1_1817738_1816320 | -
NTP:pyruvate O2-phosphotransferase | H+ + Phosphoenolpyruvate + NDP => Pyruvate + NTP | cytosol | 2.7.1.40 | NZ_CP043808_1_1817738_1816320 | -
Ethanol:NAD+ oxidoreductase | NAD + Ethanol <=> H+ + NADH + Acetaldehyde | cytosol | 1.1.1.1 | - | -
acetaldehyde:NAD+ oxidoreductase (CoA-acetylating) | NAD + CoA + Acetaldehyde <=> H+ + NADH + Acetyl-CoA | cytosol | 1.2.1.10 | - | -
acetyl-CoA:phosphate acetyltransferase | Phosphate + Acetyl-CoA <=> CoA + Acetylphosphate | cytosol | 2.3.1.8 | NZ_CP043808_1_1578219_1576183 | -
Glycerol:NAD+ oxidoreductase | NAD + Glycerol <=> H+ + NADH + D-Glyceraldehyde | cytosol | 1.1.1.21, 1.1.1.139 | NZ_CP043808_1_1669640_1670455 or NZ_CP043808_1_2818949_2818134 | -
D-Glyceraldehyde-3-phosphate:NAD+ oxidoreductase(phosphorylating) | Phosphate + NAD + Glyceraldehyde3-phosphate <=> H+ + NADH + 1,3-Bisphospho-D-glycerate | cytosol | 1.2.1.12 | NZ_CP043808_1_1779949_1778963 | -
ATP:3-phospho-D-glycerate 1-phosphotransferase | 3-Phosphoglycerate + ATP <=> ADP + 1,3-Bisphospho-D-glycerate | cytosol | 2.7.2.3 | NZ_CP043808_1_1778951_1777737 | -
butanal:NAD+ oxidoreductase (CoA-acylating) | NAD + CoA + Butanal <=> H+ + NADH + Butyryl-CoA | cytosol | 1.2.1.10 | - | -
2,3-bisphospho-D-glycerate 2-phosphohydrolase | H2O + DPG => Phosphate + 2 H+ + 3-Phosphoglycerate | cytosol | 5.4.2.11, 3.1.3.13 | NZ_CP043808_1_2774420_2773683 | -
2-Phospho-D-glycerate 2,3-phosphomutase | 2-Phospho-D-glycerate <=> 3-Phosphoglycerate | cytosol | 5.4.2.11, 3.1.3.13 | NZ_CP043808_1_2774420_2773683 | -
D-Ribulose-5-phosphate 3-epimerase | D-Ribulose5-phosphate <=> D-Xylulose5-phosphate | cytosol | 5.1.3.1 | - | -
ATP:beta-D-glucose 6-phosphotransferase | beta-D-Glucose + ATP => H+ + ADP + beta-D-Glucose 6-phosphate | cytosol | 2.7.1.1, 2.7.1.2 | - | -
Retinol:NAD+ oxidoreductase | NAD + Retinol <=> H+ + NADH + Retinal | cytosol | 1.1.1.1 | - | -
Propane-1,3-diol:NAD+ 1-oxidoreductase | H+ + NADH + Propanal <=> NAD + Optal | cytosol | 1.1.1.1 | - | -
Phenylethylalcohol:NAD+ oxidoreductase | NAD + 2-phenylethanol <=> H+ + NADH + alpha-Tolualdehyde | cytosol | 1.1.1.1 | - | -
3-Mercaptolactate:NAD+ oxidoreductase | NAD + 3-Mercaptolactate <=> H+ + NADH + Mercaptopyruvate | cytosol | 1.1.1.27 | NZ_CP043808_1_962032_962919 | -
3-Phospho-D-erythronate hydro-lyase | 3-Phospho-D-erythronate <=> H2O + Phosphoenol-4-deoxy-3-tetrulosonate | cytosol | 4.2.1.11 | NZ_CP043808_1_557646_558617 | -
4-Hydroxyphenylethanol:NAD+ oxidoreductase | NAD + Tyrosol <=> H+ + NADH + 4-Hydroxyphenylacetaldehyde | cytosol | 1.1.1.1 | - | -
rxn03282 | NAD + 5beta-Cholestane-3alpha,7alpha,26-triol <=> H+ + NADH + 3alpha,7alpha-Dihydroxy-5beta-cholestan-26-al | cytosol | 1.1.1.1 | - | -
3,4-Dihydroxyphenylethyleneglycol:NAD+ oxidoreductase | NAD + 3,4-Dihydroxyphenylethyleneglycol <=> H+ + NADH + 3,4-Dihydroxymandelaldehyde | cytosol | 1.1.1.1 | - | -
3-Methylbutanol:NAD(P) oxidoreductase | NAD + Isoamyl alcohol <=> H+ + NADH + 3-Methylbutanal | cytosol | 1.1.1.1 | - | -
1-hydroxymethylnaphthalene:NAD+ oxidoreductase | NAD + 1-Naphthalenemethanol <=> H+ + NADH + 1-Naphthaldehyde | cytosol | 1.1.1.1 | - | -
(2-naphthyl)methanol:NAD+ oxidoreductase | NAD + (2-Naphthyl)methanol <=> H+ + NADH + 2-Naphthaldehyde | cytosol | 1.1.1.1 | - | -
Trichloroethanol:NAD+ oxidoreductase | H+ + NADH + Chloral hydrate => H2O + NAD + Trichloroethanol | cytosol | 1.1.1.1 | - | -
alcophosphamide:NAD+ oxidoreductase | H+ + NADH + Aldophosphamide <=> NAD + Alcophosphamide | cytosol | 1.1.1.1 | - | -
2-phenyl-1,3-propanediol monocarbamate:NAD+ oxidoreductase | NAD + 2-Phenyl-1,3-propanediol monocarbamate <=> H+ + NADH + 3-Carbamoyl-2-phenylpropionaldehyde | cytosol | 1.1.1.1 | - | -
4-hydroxy-5-phenyltetrahydro-1,3-oxazin-2-one:NAD+ oxidoreductase | NAD + 4-Hydroxy-5-phenyltetrahydro-1,3-oxazin-2-one <=> H+ + NADH + 5-Phenyl-1,3-oxazinane-2,4-dione | cytosol | 1.1.1.1 | - | -
trans-3-Chloro-2-propene-1-ol:NAD+ oxidoreductase | NAD + trans-3-Chloro-2-propene-1-ol <=> H+ + NADH + 3-Chloroallyl aldehyde | cytosol | 1.1.1.1 | - | -
cis-3-Chloro-2-propene-1-ol:NAD+ oxidoreductase | NAD + cis-3-Chloro-2-propene-1-ol <=> H+ + NADH + cis-3-Chloroallyl aldehyde | cytosol | 1.1.1.1 | - | -
ATP:alpha-D-glucose 6-phosphotransferase | ATP + ALPHA-D-GLUCOSE => H+ + ADP + 6-O-phosphonato-alpha-D-glucopyranose | cytosol | 2.7.1.1, 2.7.1.2 | - | -
alpha-D-Glucose 6-phosphate ketol-isomerase | 6-O-phosphonato-alpha-D-glucopyranose <=> 6-O-phosphonato-beta-D-fructofuranose | cytosol | 5.3.1.9 | - | -
Ribulose Phosphate 3 Epimerase | L-ribulose-5-phosphate <=> L-Xylulose 5-phosphate | cytosol | 5.1.3.1 | - | -

Subsystem: heterolactic fermentation